AGORA2 Clostridium acetobutylicum EA 2018: Nucleotide salvage pathway
Organism: Clostridium acetobutylicum EA 2018
4 reactions and 4 genes.

1. Adenine Phosphoribosyltransferase, EC 2.4.2.7, 2.4.2.8
   Adenine + 5-Phospho-alpha-D-ribose 1-diphosphate => AMP + Diphosphate  (cytosol)
   Genes: CEA_RS11625
   Rhea 16612; KEGG R00190; MetaNetX MNXR95482

2. Guanine Phosphoribosyltransferase, EC 2.4.2.22, 2.4.2.7, 2.4.2.8
   Guanine + 5-Phospho-alpha-D-ribose 1-diphosphate => GMP + Diphosphate  (cytosol)
   Genes: CEA_RS16400
   Rhea 25427; KEGG R01229; MetaNetX MNXR100409

3. Hypoxanthine Phosphoribosyltransferase (Hypoxanthine), EC 2.4.2.8
   Hypoxanthine + 5-Phospho-alpha-D-ribose 1-diphosphate => IMP + Diphosphate  (cytosol)
   Genes: CEA_RS16400
   Rhea 17976; KEGG R01132; MetaNetX MNXR100752

4. uracil phosphoribosyltransferase, EC 2.4.2.9
   5-Phospho-alpha-D-ribose 1-diphosphate + uracil => Diphosphate + UMP  (cytosol)
   Genes: CEA_RS10820 and (CEA_RS10820 or CEA_RS14750)
   KEGG R00966; MetaNetX MNXR105142